# Degradation of aromatic compounds - Rickettsia prowazekii Chernikova
KEGG pathway rpw01220
Organism: Rickettsia prowazekii Chernikova (Prokaryotes > Bacteria > Alphaproteobacteria > Rickettsia)
Projected from a reference pathway through KEGG orthologs, so not all of it need apply to this organism.
Class: Pathway map

Microorganisms are known to be capable of degrading diverse chemical substances including man-made chemicals in the environment that are mostly aromatic compounds. This diagram illustrates combination patterns of reaction modules for biodegradation of aromatic compounds, consisting of three main types of ring dihydroxylation modules, followed by meta- or ortho-cleavage modules, together with an optional preprocessing module for converting methyl group to carboxyl group on the aromatic ring.

## Reactions
- 3,4-Dihydroxybenzoate => 3-Carboxy-cis,cis-muconate. 3,4-Dihydroxybenzoate + Oxygen <=> 3-Carboxy-cis,cis-muconate (R01631, EC 1.13.11.3). Catalysed by protocatechuate 3,4-dioxygenase, beta subunit: M9W_01920.
- Phenol => 4-Hydroxybenzoate. 4-Hydroxybenzoate <=> Phenol + CO2 (R01238, EC 4.1.1.61). Catalysed by flavin prenyltransferase: M9W_02600.
